Parabacteroides_goldsteinii_strain_BFG_241 (FreilichLab/Supplementary_methanogenesis): Transport
Organism: Parabacteroides goldsteinii
64 reactions and 39 genes.
The model file names no subsystems; reactions are grouped by the subsystem or pathway that their identifiers have in BiGG, VMH, KEGG or MetaCyc, so a group may be only a fragment of its pathway.

1. INSt2r
   H+ [extracellular_0] + Inosine [extracellular_0] ⇌ H+ [cytosol_0] + Inosine [cytosol_0]
   Genes: fig_6666666_927559_peg_545

2. hydrogenase (ubiquinone-8: 2 protons), EC 1.18.99.1
   H2 [cytosol_0] + 2 H+ [cytosol_0] + Ubiquinone-8 [cytosol_0] → Ubiquinol-8 [cytosol_0] + 2 H+ [extracellular_0]
   Genes: fig_6666666_927559_peg_5271

3. cobalt transport in/out via permease (no H+)
   Co2+ [cytosol_0] ⇌ Co2+ [extracellular_0]
   Genes: fig_6666666_927559_peg_2030 or fig_6666666_927559_peg_1412

4. Xanthine ion-coupled transport, EC 2.A.40.-.-
   XAN [extracellular_0] + H+ [extracellular_0] ⇌ H+ [cytosol_0] + XAN [cytosol_0]
   Genes: fig_6666666_927559_peg_515

5. Glycine betaine transport via ABC system, EC 3.A.1.12.-
   BET [extracellular_0] + H2O [cytosol_0] + ATP [cytosol_0] → Phosphate [cytosol_0] + H+ [cytosol_0] + BET [cytosol_0] + ADP [cytosol_0]
   Genes: fig_6666666_927559_peg_445 or fig_6666666_927559_peg_444 or fig_6666666_927559_peg_443

6. Transport of thymidine extracellular
   H+ [extracellular_0] + Thymidine [extracellular_0] ⇌ Thymidine [cytosol_0] + H+ [cytosol_0]
   Genes: fig_6666666_927559_peg_545

7. cytochrome oxidase bd (menaquinol-8: 2 protons)
   2 H+ [cytosol_0] + Menaquinol 8 [cytosol_0] + 0.5 O2 [cytosol_0] → H2O [cytosol_0] + Menaquinone 8 [cytosol_0] + 2 H+ [extracellular_0]
   Genes: fig_6666666_927559_peg_4740 or fig_6666666_927559_peg_5270 or fig_6666666_927559_peg_5271

8. CO2 transporter via diffusion
   CO2 [cytosol_0] → CO2 [extracellular_0]

9. Transport Isobutyrate C4H7O2
   Isobutyrate [cytosol_0] ⇌ Isobutyrate [extracellular_0]

10. iron (II) transport via ABC system
   H2O [cytosol_0] + ATP [cytosol_0] + Fe2+ [extracellular_0] → Phosphate [cytosol_0] + Fe2+ [cytosol_0] + H+ [cytosol_0] + ADP [cytosol_0]

11. Butyro-betaine ABC transport
   H2O [cytosol_0] + Butyro-betaine [extracellular_0] + ATP [cytosol_0] → Phosphate [cytosol_0] + H+ [cytosol_0] + ADP [cytosol_0] + Butyro-betaine [cytosol_0]
   Genes: fig_6666666_927559_peg_445 and fig_6666666_927559_peg_444 and fig_6666666_927559_peg_443

12. ATP phosphohydrolase ferric ion transporting, EC 3.6.3.30, 7.2.2.e
   H2O [cytosol_0] + ATP [cytosol_0] + fe3 [extracellular_0] → Phosphate [cytosol_0] + H+ [cytosol_0] + ADP [cytosol_0] + fe3 [cytosol_0]

13. Proton sodium antiport
   H+ [cytosol_0] + Na+ [extracellular_0] ⇌ Na+ [cytosol_0] + H+ [extracellular_0]
   Genes: fig_6666666_927559_peg_2403 or fig_6666666_927559_peg_5604

14. deoxyuridine transport in via proton symport
   Deoxyuridine [extracellular_0] + H+ [extracellular_0] ⇌ H+ [cytosol_0] + Deoxyuridine [cytosol_0]
   Genes: fig_6666666_927559_peg_545

15. Transport of cytidine extracellular
   H+ [extracellular_0] + Cytidine [extracellular_0] ⇌ H+ [cytosol_0] + Cytidine [cytosol_0]
   Genes: fig_6666666_927559_peg_545

16. phosphate ABC transporter permease protein
   H+ [cytosol_0] + PPi [cytosol_0] → H+ [extracellular_0] + PPi [extracellular_0]
   Genes: fig_6666666_927559_peg_4393

17. cytochrome oxidase bo3 (ubiquinol-8: 2.5 protons)
   Ubiquinol-8 [cytosol_0] + 2.5 H+ [cytosol_0] + 0.5 O2 [cytosol_0] ⇌ H2O [cytosol_0] + Ubiquinone-8 [cytosol_0] + 2.5 H+ [extracellular_0]
   Genes: fig_6666666_927559_peg_4740 or fig_6666666_927559_peg_5270 or fig_6666666_927559_peg_5271

18. O2 transport via diffusion
   O2 [extracellular_0] ⇌ O2 [cytosol_0]

19. Lead (Pb+2) ABC transporter
   H2O [cytosol_0] + ATP [cytosol_0] + Pb [cytosol_0] → Phosphate [cytosol_0] + H+ [cytosol_0] + ADP [cytosol_0] + Pb [extracellular_0]
   Genes: fig_6666666_927559_peg_4367 or fig_6666666_927559_peg_1955

20. deoxyinosine transport in via proton symport
   Deoxyinosine [extracellular_0] + H+ [extracellular_0] ⇌ H+ [cytosol_0] + Deoxyinosine [cytosol_0]
   Genes: fig_6666666_927559_peg_545

21. ADNt2r
   H+ [extracellular_0] + Adenosine [extracellular_0] ⇌ H+ [cytosol_0] + Adenosine [cytosol_0]
   Genes: fig_6666666_927559_peg_545

22. Transport of deoxycytidine extracellular
   Deoxycytidine [extracellular_0] + H+ [extracellular_0] ⇌ Deoxycytidine [cytosol_0] + H+ [cytosol_0]
   Genes: fig_6666666_927559_peg_545

23. potassium transport out via proton antiport, EC 2.A.37.-.-
   K+ [cytosol_0] + H+ [extracellular_0] ⇌ H+ [cytosol_0] + K+ [extracellular_0]
   Genes: fig_6666666_927559_peg_1133

24. D glucuronate transport via proton symport reversible, EC 2.A.1.14.-
   Glucuronate [extracellular_0] + H+ [extracellular_0] ⇌ Glucuronate [cytosol_0] + H+ [cytosol_0]
   Genes: fig_6666666_927559_peg_4189

25. chlorideion transport out via diffusion
   Cl- [cytosol_0] ⇌ Cl- [extracellular_0]
   Genes: fig_6666666_927559_peg_2118

26. L-arabinose transport via proton symport
   L-Arabinose [extracellular_0] + H+ [extracellular_0] ⇌ H+ [cytosol_0] + L-Arabinose [cytosol_0]
   Genes: fig_6666666_927559_peg_557

27. Transport of deoxyadenosine extracellular
   Deoxyadenosine [extracellular_0] + H+ [extracellular_0] ⇌ Deoxyadenosine [cytosol_0] + H+ [cytosol_0]
   Genes: fig_6666666_927559_peg_545

28. D-xylose transport in via proton symport
   Xylose [extracellular_0] + H+ [extracellular_0] ⇌ Xylose [cytosol_0] + H+ [cytosol_0]
   Genes: fig_6666666_927559_peg_1138 or fig_6666666_927559_peg_557

29. Crotono-betaine ABC transport
   H2O [cytosol_0] + crotonobetaine [extracellular_0] + ATP [cytosol_0] → Phosphate [cytosol_0] + H+ [cytosol_0] + ADP [cytosol_0] + crotonobetaine [cytosol_0]
   Genes: fig_6666666_927559_peg_445 and fig_6666666_927559_peg_444 and fig_6666666_927559_peg_443

30. L lysine transport out via proton antiport reversible
   L-Lysine [cytosol_0] + H+ [extracellular_0] ⇌ H+ [cytosol_0] + L-Lysine [extracellular_0]
   Genes: fig_6666666_927559_peg_5364

31. Ammonia transport via diffusion
   NH3 [extracellular_0] ⇌ NH3 [cytosol_0]
   Genes: fig_6666666_927559_peg_2568

32. Transport Acetate C2H3O2
   Acetate [cytosol_0] ⇌ Acetate [extracellular_0]

33. Hypoxanthine ion-coupled transport
   HYXN [extracellular_0] + H+ [extracellular_0] ⇌ H+ [cytosol_0] + HYXN [cytosol_0]
   Genes: fig_6666666_927559_peg_2778

34. phosphate transport inout via three Na plus symporter, EC 2.A.58.-.-
   Phosphate [extracellular_0] + 3 Na+ [extracellular_0] ⇌ Phosphate [cytosol_0] + 3 Na+ [cytosol_0]
   Genes: fig_6666666_927559_peg_4895 or fig_6666666_927559_peg_4896

35. calcium transport in/out via proton antiporter, EC 2.A.19.-.-
   H+ [cytosol_0] + Ca2+ [extracellular_0] → Ca2+ [cytosol_0] + H+ [extracellular_0]

36. D-galactose transport in via proton symport
   Galactose [extracellular_0] + H+ [extracellular_0] ⇌ H+ [cytosol_0] + Galactose [cytosol_0]
   Genes: fig_6666666_927559_peg_557

37. manganese transport in via proton symport, EC 2.A.55.-.-
   Mn2+ [extracellular_0] + H+ [extracellular_0] → Mn2+ [cytosol_0] + H+ [cytosol_0]
   Genes: fig_6666666_927559_peg_1230

38. zinc transport via ABC system, EC 3.A.1.15.-, 7.2.2.s
   Zn2+ [extracellular_0] + H2O [cytosol_0] + ATP [cytosol_0] → Phosphate [cytosol_0] + H+ [cytosol_0] + Zn2+ [cytosol_0] + ADP [cytosol_0]
   Genes: fig_6666666_927559_peg_4102

39. sulfate transport in via proton symport, EC 2.A.53.-.-
   Sulfate [extracellular_0] + H+ [extracellular_0] ⇌ H+ [cytosol_0] + Sulfate [cytosol_0]
   Genes: fig_6666666_927559_peg_4608

40. Na plus Proline L symporter
   L-Proline [extracellular_0] + Na+ [extracellular_0] ⇌ Na+ [cytosol_0] + L-Proline [cytosol_0]
   Genes: fig_6666666_927559_peg_1922

41. ATP phosphohydrolase taurine importing, EC 3.6.3.36, 3.A.1.17.-
   H2O [cytosol_0] + ATP [cytosol_0] + Taurine [extracellular_0] → Phosphate [cytosol_0] + H+ [cytosol_0] + ADP [cytosol_0] + Taurine [cytosol_0]
   Genes: fig_6666666_927559_peg_1923

42. D galacturonate transport via proton symport reversible, EC 2.A.1.14.-
   D-Galacturonate [extracellular_0] + H+ [extracellular_0] ⇌ D-Galacturonate [cytosol_0] + H+ [cytosol_0]
   Genes: fig_6666666_927559_peg_4189

43. Cadmium translocating P type ATPase, EC 3.6.3.3, 3.6.3.46, 3.A.3.-.-
   Cd2+ [cytosol_0] + H2O [cytosol_0] + ATP [cytosol_0] → Phosphate [cytosol_0] + H+ [cytosol_0] + Cd2+ [extracellular_0] + ADP [cytosol_0]
   Genes: fig_6666666_927559_peg_4367 or fig_6666666_927559_peg_1955

44. Inorganic phosphate transporter, EC 2.A.20.-.-
   Phosphate [cytosol_0] + H+ [cytosol_0] → Phosphate [extracellular_0] + H+ [extracellular_0]
   Genes: fig_6666666_927559_peg_4393

45. Transport H2S H2S
   H2S [cytosol_0] ⇌ H2S [extracellular_0]

46. K plus importing ATPase, EC 3.6.3.10, 3.6.3.12, 7.2.2.d
   H2O [cytosol_0] + K+ [extracellular_0] + ATP [cytosol_0] → Phosphate [cytosol_0] + H+ [cytosol_0] + ADP [cytosol_0] + K+ [cytosol_0]
   Genes: fig_6666666_927559_peg_469 or fig_6666666_927559_peg_468 or fig_6666666_927559_peg_467

47. Transport Formate CHO2
   Formate [cytosol_0] ⇌ Formate [extracellular_0]

48. arsenobetaine transport in via ABC system
   H2O [cytosol_0] + ATP [cytosol_0] + ARSENOBETAINE [extracellular_0] → Phosphate [cytosol_0] + H+ [cytosol_0] + ARSENOBETAINE [cytosol_0] + ADP [cytosol_0]
   Genes: fig_6666666_927559_peg_445 and fig_6666666_927559_peg_444 and fig_6666666_927559_peg_443

49. Potassium uptake, EC 1.A.1.-.-
   K+ [extracellular_0] ⇌ K+ [cytosol_0]
   Genes: fig_6666666_927559_peg_3255

50. Uracil permease, EC 2.A.40.-.-
   H+ [extracellular_0] + Uracil [extracellular_0] ⇌ H+ [cytosol_0] + Uracil [cytosol_0]
   Genes: fig_6666666_927559_peg_2466

51. chromate transport out via proton antiport, EC 2.A.51.-.-
   H+ [extracellular_0] + chromate [cytosol_0] ⇌ H+ [cytosol_0] + chromate [extracellular_0]
   Genes: fig_6666666_927559_peg_4880 or fig_6666666_927559_peg_4881

52. H2Ot5
   H2O [cytosol_0] ⇌ H2O [extracellular_0]

53. Uridine permease
   Uridine [extracellular_0] + H+ [extracellular_0] ⇌ H+ [cytosol_0] + Uridine [cytosol_0]
   Genes: fig_6666666_927559_peg_545

54. L-rhamnose transport via proton symport
   L-Rhamnose [extracellular_0] + H+ [extracellular_0] ⇌ L-Rhamnose [cytosol_0] + H+ [cytosol_0]
   Genes: fig_6666666_927559_peg_2176

55. Mercury (Hg+2) ABC transporter
   H2O [cytosol_0] + ATP [cytosol_0] + Hg2+ [cytosol_0] → Phosphate [cytosol_0] + H+ [cytosol_0] + ADP [cytosol_0] + Hg2+ [extracellular_0]
   Genes: fig_6666666_927559_peg_4367 or fig_6666666_927559_peg_1955

56. D glucose transport via PEP Pyr PTS
   D-Glucose [extracellular_0] + Phosphoenolpyruvate [cytosol_0] → D-glucose-6-phosphate [cytosol_0] + Pyruvate [cytosol_0]

57. deoxyguanosine transport in via proton symport
   Deoxyguanosine [extracellular_0] + H+ [extracellular_0] ⇌ H+ [cytosol_0] + Deoxyguanosine [cytosol_0]
   Genes: fig_6666666_927559_peg_545

58. nitrate transporting ATPase, EC 3.6.3.26, 7.3.2.e
   Nitrate [extracellular_0] + H2O [cytosol_0] + ATP [cytosol_0] → Phosphate [cytosol_0] + H+ [cytosol_0] + ADP [cytosol_0] + Nitrate [cytosol_0]
   Genes: fig_6666666_927559_peg_1923

59. Transport Nitrate NO3
   Nitrate [cytosol_0] ⇌ Nitrate [extracellular_0]

60. Nitrate reductase (Ubiquinol-8), EC 1.7.99.4
   Ubiquinol-8 [cytosol_0] + 2 H+ [cytosol_0] + Nitrate [cytosol_0] ⇌ H2O [cytosol_0] + Nitrite [cytosol_0] + Ubiquinone-8 [cytosol_0] + 2 H+ [extracellular_0]
   Genes: fig_6666666_927559_peg_1913

61. Mg2 plus importing ATPase, EC 3.6.3.2, 7.2.2.m
   H2O [cytosol_0] + ATP [cytosol_0] + Mg [extracellular_0] → Mg [cytosol_0] + Phosphate [cytosol_0] + H+ [cytosol_0] + ADP [cytosol_0]

62. magnesium transport in/out via permease (no H+), EC 1.A.35.-.-
   Mg [cytosol_0] ⇌ Mg [extracellular_0]
   Genes: fig_6666666_927559_peg_2030 or fig_6666666_927559_peg_1412

63. Copper transporting ATPase, EC 3.6.3.-, 3.6.3.4, 3.A.3.-.-
   H2O [cytosol_0] + ATP [cytosol_0] + Cu2+ [cytosol_0] → Phosphate [cytosol_0] + H+ [cytosol_0] + ADP [cytosol_0] + Cu2+ [extracellular_0]
   Genes: fig_6666666_927559_peg_4367 or fig_6666666_927559_peg_1955

64. Copper transport via ABC system
   H2O [cytosol_0] + ATP [cytosol_0] + Cu2+ [extracellular_0] → Phosphate [cytosol_0] + H+ [cytosol_0] + ADP [cytosol_0] + Cu2+ [cytosol_0]
   Genes: fig_6666666_927559_peg_4367 or fig_6666666_927559_peg_1955